Glutathione metabolism in Yarrowia lipolytica
Subsystem of Genome-scale model of Yarrowia lipolytica W29 (yhong075-sketch/iyali26_gem), a genome-scale metabolic model of Yarrowia lipolytica. It holds 11 reactions and 11 genes.

1. 5-oxo-L-proline amidohydrolase (ATP-hydrolysing) (R1932), EC 3.5.2.9
   2 H2O + ATP + 5-oxoproline => phosphate + L-glutamate + ADP  (cytoplasm)
   Genes: YALI1_E03039g
   Rhea 10348, 10349; KEGG R00251; MetaNetX MNXR138674

2. gamma-glutamylcysteine synthetase (R320), EC 6.3.2.2
   L-glutamate + ATP + L-cysteine => H+_p+1 + phosphate + ADP + L-gamma-glutamyl-L-cysteine  (cytoplasm)
   Genes: YALI1_E35520g
   Rhea 13285, 13286; KEGG R00894; MetaNetX MNXR100074

3. glutathione oxidoreductase (R339), EC 1.8.1.7
   H+_p+1 + NADPH + glutathione disulfide => NADP(+)_C21H28N7O17P3 + 2 glutathione  (cytoplasm)
   Genes: YALI1_B17838g or (YALI1_C06951g and COBRAProtein374)
   Rhea 11740, 11741; KEGG R00115; MetaNetX MNXR100098

4. g-glutamyltransferase (R317), EC 2.3.2.2
   L-alanine + glutathione => L-cysteinylglycine + L-gamma-glutamyl-L-alanine  (cytoplasm)
   Genes: YALI1_C15945g
   MetaNetX MNXR145135

5. glutathione gamma-glutamylaminopeptidase (R1937), EC 3.4.19.13, 2.3.2.2, 3.4.19.-
   H2O + glutathione <=> L-glutamate + L-cysteinylglycine  (cytoplasm)
   Genes: YALI1_C15945g or YALI1_C28621g
   Rhea 28807, 28808; KEGG R00494; MetaNetX MNXR100136

6. glutathione peridoxase (R341), EC 1.11.1.9
   hydrogen peroxide + 2 glutathione <=> 2 H2O + glutathione disulfide  (cytoplasm)
   Genes: YALI1_C06951g or YALI1_E02906g
   Rhea 16833, 16834; KEGG R00274; MetaNetX MNXR100446

7. glutathione gamma-glutamylaminopeptidase (R2201), EC 2.3.2.2, 3.4.19.-, 3.4.19.13
   H2O + glutathione => L-glutamate + Cys-Gly  (cytoplasm)
   Genes: YALI1_C15945g or YALI1_C28621g
   Rhea 28807, 28808; KEGG R00494; MetaNetX MNXR100136

8. L-cysteinylglycine dipeptidase (R2200), EC 3.4.11.1, 3.4.13.18, 3.4.11.-, 3.4.11.2, 3.4.13.-, 3.4.11.23
   H2O + Cys-Gly <=> L-glycine + L-cysteine  (cytoplasm)
   Genes: YALI1_F23706g
   Rhea 28783, 28784; KEGG R00899; MetaNetX MNXR95828

9. glutathione synthetase (R343), EC 6.3.2.3
   ATP + L-glycine + L-gamma-glutamyl-L-cysteine + H+_p+1 => phosphate + ADP + glutathione  (cytoplasm)
   Genes: YALI1_C25029g
   Rhea 13557, 13558; KEGG R00497; MetaNetX MNXR100450

10. glutathione oxidoreductase (R340), EC 1.8.1.7
   H+_p+1 + NADPH + glutathione disulfide => NADP(+)_C21H28N7O17P3 + 2 glutathione  (mitochondria)
   Genes: COBRAProtein374 and YALI1_F28092g
   Rhea 11740, 11741; KEGG R00115; MetaNetX MNXR100098

11. glutathione peroxidase, mitochondria (R342), EC 1.11.1.9
   hydrogen peroxide + 2 glutathione <=> 2 H2O + glutathione disulfide  (mitochondria)
   Genes: YALI1_F28092g
   MetaNetX MNXR157924